Glycine, serine and threonine metabolism in an organism or community that the file does not name
Subsystem of ZS_bin_11_pep (JianfengLiu1/Biohydrogen_GEMs_iMeta), a genome-scale metabolic model of an organism or community that the file does not name. It holds 5 reactions and 6 genes.
The model file names no subsystems; reactions are grouped by the subsystem or pathway that their identifiers have in BiGG, VMH, KEGG or MetaCyc, so a group may be only a fragment of its pathway.

1. ALAS
   Glycine + H+ + Succinyl-CoA <-> 5-Amino-4-oxopentanoate + CO2 + Coenzyme A  (cytosol)

2. CHOLD3
   Choline + Nicotinamide adenine dinucleotide phosphate -> Betaine aldehyde + H+ + Nicotinamide adenine dinucleotide phosphate - reduced  (cytosol)
   Genes: ZS_bin_11_GM000495

3. Betaine-aldehyde dehydrogenase (BETALDHx), EC 1.2.1.8
   Betaine aldehyde + H2O + Nicotinamide adenine dinucleotide -> Glycine betaine + 2 H+ + Nicotinamide adenine dinucleotide - reduced  (cytosol)

4. Glycine-cleavage complex (GCCa), EC 1.4.4.2
   Glycine + H+ + Lipoylprotein S2X -> S Aminomethyldihydrolipoylprotein CH6NS2X + CO2  (cytosol)
   Genes: (ZS_bin_11_GM000480 and ZS_bin_11_GM000481) or (ZS_bin_11_GM000370 and ZS_bin_11_GM000479 and ZS_bin_11_GM000480 and ZS_bin_11_GM000481)

5. Serine racemase (SERR), EC 5.1.1.10, 5.1.1.18
   L-Serine <-> D-Serine  (cytosol)
   Genes: ZS_bin_11_GM000942